Microbial metabolism in diverse environments - Microbacterium sp. HA-8 (part 1 of 2)
KEGG pathway mici01120
Organism: Microbacterium sp. HA-8 (Prokaryotes > Bacteria > Actinomycetota > Microbacterium)
Projected from a reference pathway through KEGG orthologs, so not all of it need apply to this organism.
Class: Pathway map

## Pentose phosphate pathway (Pentose phosphate cycle) (module M00004, complete in this genome)
1) beta-D-Glucose 6-phosphate <=> D-Glucono-1,5-lactone 6-phosphate. beta-D-Glucose 6-phosphate + NADP+ <=> D-Glucono-1,5-lactone 6-phosphate + NADPH + H+ (R02736, EC 1.1.1.363, 1.1.1.49). Catalysed by glucose-6-phosphate 1-dehydrogenase: zwf (AB2L57_08800). Alternatively: beta-D-Glucose 6-phosphate + NAD+ <=> D-Glucono-1,5-lactone 6-phosphate + NADH + H+ (R10907, EC 1.1.1.363). Catalysed by glucose-6-phosphate 1-dehydrogenase: zwf.
2) D-Glucono-1,5-lactone 6-phosphate <=> 6-Phospho-D-gluconate. D-Glucono-1,5-lactone 6-phosphate + H2O <=> 6-Phospho-D-gluconate (R02035, EC 3.1.1.31). Catalysed by 6-phosphogluconolactonase: pgl (AB2L57_08790).
3) 6-Phospho-D-gluconate <=> D-Ribulose 5-phosphate. 6-Phospho-D-gluconate + NADP+ <=> D-Ribulose 5-phosphate + CO2 + NADPH + H+ (R01528, EC 1.1.1.44). Catalysed by 6-phosphogluconate dehydrogenase: gndA (AB2L57_06745). Alternatively: 6-Phospho-D-gluconate + NAD+ <=> D-Ribulose 5-phosphate + CO2 + NADH + H+ (R10221, EC 1.1.1.343). Catalysed by 6-phosphogluconate dehydrogenase: gndA.
4) D-Ribulose 5-phosphate <=> D-Xylulose 5-phosphate (R01529, EC 5.1.3.1). Catalysed by ribulose-phosphate 3-epimerase: rpe (AB2L57_11705).
5) From the product of step 3: D-Ribulose 5-phosphate <=> D-Ribose 5-phosphate. D-Ribose 5-phosphate <=> D-Ribulose 5-phosphate (R01056, EC 5.3.1.6). Catalysed by ribose 5-phosphate isomerase B: AB2L57_10425.
6) D-Ribose 5-phosphate + D-Xylulose 5-phosphate <=> Sedoheptulose 7-phosphate + D-Glyceraldehyde 3-phosphate. Sedoheptulose 7-phosphate + D-Glyceraldehyde 3-phosphate <=> D-Ribose 5-phosphate + D-Xylulose 5-phosphate (R01641, EC 2.2.1.1). Catalysed by transketolase: AB2L57_03750, AB2L57_03755, tkt (AB2L57_08815), AB2L57_16615, AB2L57_16620.
7) Sedoheptulose 7-phosphate + D-Glyceraldehyde 3-phosphate <=> D-Erythrose 4-phosphate + D-Fructose 6-phosphate (R08575, EC 2.2.1.2). Catalysed by transaldolase: tal (AB2L57_03765), tal (AB2L57_08810).
8) D-Erythrose 4-phosphate + D-Xylulose 5-phosphate <=> D-Fructose 6-phosphate + D-Glyceraldehyde 3-phosphate. D-Fructose 6-phosphate + D-Glyceraldehyde 3-phosphate <=> D-Erythrose 4-phosphate + D-Xylulose 5-phosphate (R01067, EC 2.2.1.1). Catalysed by transketolase: AB2L57_03750, AB2L57_03755, tkt, AB2L57_16615, AB2L57_16620.
9) D-Fructose 6-phosphate <=> alpha-D-Glucose 6-phosphate. alpha-D-Glucose 6-phosphate <=> D-Fructose 6-phosphate (R13199, EC 5.3.1.9). Catalysed by glucose-6-phosphate isomerase: AB2L57_08805.
10) alpha-D-Glucose 6-phosphate <=> beta-D-Glucose 6-phosphate (R02739, EC 5.3.1.9). Catalysed by glucose-6-phosphate isomerase: AB2L57_08805.

## Methylcitrate cycle (module M00982, complete in this genome)
1) Oxaloacetate + Propanoyl-CoA <=> 2-Methylcitrate. 2-Methylcitrate + CoA <=> Propanoyl-CoA + Oxaloacetate + H2O (R00931, EC 2.3.3.5). Catalysed by 2-methylcitrate synthase: AB2L57_16200.
2) 2-Methylcitrate <=> 2-Methyl-trans-aconitate. Reaction R11263. No gene is listed for this step.
3) 2-Methyl-trans-aconitate <=> (Z)-But-2-ene-1,2,3-tricarboxylate. Reaction R11264. No gene is listed for this step.
Alternative to steps 2-3: 2-Methylcitrate <=> (Z)-But-2-ene-1,2,3-tricarboxylate. 2-Methylcitrate <=> (Z)-But-2-ene-1,2,3-tricarboxylate + H2O (R04424, EC 4.2.1.79). Catalysed by 2-methylcitrate dehydratase: AB2L57_16210.
4) (Z)-But-2-ene-1,2,3-tricarboxylate <=> (2S,3R)-3-Hydroxybutane-1,2,3-tricarboxylate. (2S,3R)-3-Hydroxybutane-1,2,3-tricarboxylate <=> (Z)-But-2-ene-1,2,3-tricarboxylate + H2O (R04425, EC 4.2.1.99). Catalysed by aconitate hydratase A / 2-methylisocitrate dehydratase: AB2L57_12030.
5) (2S,3R)-3-Hydroxybutane-1,2,3-tricarboxylate <=> Succinate. (2S,3R)-3-Hydroxybutane-1,2,3-tricarboxylate <=> Pyruvate + Succinate (R00409, EC 4.1.3.30). Catalysed by isocitrate/methylisocitrate lyase: AB2L57_14545; methylisocitrate lyase: prpB (AB2L57_16205).
6) Succinate <=> Fumarate. Quinone + Succinate <=> Hydroquinone + Fumarate (R02164, EC 1.3.5.1). Catalysed by succinate dehydrogenase flavoprotein subunit: sdhA (AB2L57_13710); succinate dehydrogenase iron-sulfur subunit: AB2L57_13715; succinate dehydrogenase cytochrome b subunit: sdhC (AB2L57_13700); succinate dehydrogenase membrane anchor subunit: AB2L57_13705.
7) Fumarate <=> (S)-Malate. (S)-Malate <=> Fumarate + H2O (R01082, EC 4.2.1.2). Catalysed by fumarate hydratase, class II: AB2L57_06960.
8) (S)-Malate <=> Oxaloacetate. (S)-Malate + Quinone <=> Oxaloacetate + Hydroquinone (R00361, EC 1.1.5.4). Catalysed by malate dehydrogenase (quinone): AB2L57_14115.

## Formaldehyde assimilation, ribulose monophosphate pathway (module M00345, complete in this genome)
1) D-Ribulose 5-phosphate + Formaldehyde <=> D-arabino-Hex-3-ulose 6-phosphate (R05338, EC 4.1.2.43). Catalysed by 3-hexulose-6-phosphate synthase: hxlA (AB2L57_17135).
2) D-arabino-Hex-3-ulose 6-phosphate <=> D-Fructose 6-phosphate (R05339, EC 5.3.1.27). Catalysed by 6-phospho-3-hexuloisomerase: hxlB (AB2L57_17140).
3) D-Fructose 6-phosphate <=> D-Fructose 1,6-bisphosphate. ATP + D-Fructose 6-phosphate <=> ADP + D-Fructose 1,6-bisphosphate (R00756, EC 2.7.1.11). Catalysed by ATP-dependent phosphofructokinase / diphosphate-dependent phosphofructokinase: AB2L57_12560, AB2L57_15525.
4) D-Fructose 1,6-bisphosphate <=> D-Glyceraldehyde 3-phosphate. D-Fructose 1,6-bisphosphate <=> Glycerone phosphate + D-Glyceraldehyde 3-phosphate (R01068, EC 4.1.2.13). Catalysed by fructose-bisphosphate aldolase, class II: fbaA (AB2L57_07000).

## Phosphate acetyltransferase-acetate kinase pathway, acetyl-CoA => acetate (module M00579, complete in this genome)
1) Acetyl-CoA <=> Acetyl phosphate. Acetyl-CoA + Orthophosphate <=> CoA + Acetyl phosphate (R00230, EC 2.3.1.8). Catalysed by phosphate acetyltransferase: pta (AB2L57_14165).
2) Acetyl phosphate <=> Acetate. ATP + Acetate <=> ADP + Acetyl phosphate (R00315, EC 2.7.2.1). Catalysed by acetate kinase: AB2L57_02020, AB2L57_14160.

## Reductive pentose phosphate cycle (Calvin cycle) (module M00165, partly present)
1) CO2 + D-Ribulose 1,5-bisphosphate <=> 3-Phospho-D-glycerate. Reaction R00024. No gene is listed for this step.
2) 3-Phospho-D-glycerate <=> 3-Phospho-D-glyceroyl phosphate. ATP + 3-Phospho-D-glycerate <=> ADP + 3-Phospho-D-glyceroyl phosphate (R01512, EC 2.7.2.3). Catalysed by phosphoglycerate kinase: pgk (AB2L57_08770).
3) 3-Phospho-D-glyceroyl phosphate <=> D-Glyceraldehyde 3-phosphate. D-Glyceraldehyde 3-phosphate + Orthophosphate + NAD+ <=> 3-Phospho-D-glyceroyl phosphate + NADH + H+ (R01061, EC 1.2.1.12, 1.2.1.59). Catalysed by glyceraldehyde 3-phosphate dehydrogenase (phosphorylating): AB2L57_01895, gap (AB2L57_08765); glyceraldehyde-3-phosphate dehydrogenase (NAD(P)+) (phosphorylating): AB2L57_01945. Alternatively: D-Glyceraldehyde 3-phosphate + Orthophosphate + NADP+ <=> 3-Phospho-D-glyceroyl phosphate + NADPH + H+ (R01063, EC 1.2.1.59). Catalysed by glyceraldehyde-3-phosphate dehydrogenase (NAD(P)+) (phosphorylating): AB2L57_01945.
4) D-Glyceraldehyde 3-phosphate <=> Glycerone phosphate (R01015, EC 5.3.1.1). Catalysed by triosephosphate isomerase (TIM): tpiA (AB2L57_08775).
5) D-Glyceraldehyde 3-phosphate + Glycerone phosphate <=> D-Fructose 1,6-bisphosphate. Reaction R01068 (fbaA), as in step 4 of module M00345.
6) D-Fructose 1,6-bisphosphate <=> D-Fructose 6-phosphate. D-Fructose 1,6-bisphosphate + H2O <=> D-Fructose 6-phosphate + Orthophosphate (R00762, EC 3.1.3.11). Catalysed by fructose-1,6-bisphosphatase II: glpX (AB2L57_07005).
7) D-Fructose 6-phosphate + D-Glyceraldehyde 3-phosphate <=> D-Erythrose 4-phosphate + D-Xylulose 5-phosphate. Reaction R01067 (AB2L57_03750, AB2L57_03755, tkt, AB2L57_16615, AB2L57_16620), as in step 8 of module M00004.
8) D-Erythrose 4-phosphate + Glycerone phosphate <=> Sedoheptulose 1,7-bisphosphate. Sedoheptulose 1,7-bisphosphate <=> Glycerone phosphate + D-Erythrose 4-phosphate (R01829, EC 4.1.2.13). Catalysed by fructose-bisphosphate aldolase, class II: fbaA.
9) From the product of step 7: D-Erythrose 4-phosphate + D-Fructose 6-phosphate <=> Sedoheptulose 7-phosphate + D-Glyceraldehyde 3-phosphate. Reaction R08575 (tal), as in step 7 of module M00004.
10) From the product of step 8: Sedoheptulose 1,7-bisphosphate <=> Sedoheptulose 7-phosphate. Reaction R01845. No gene is listed for this step.
11) Sedoheptulose 7-phosphate + D-Glyceraldehyde 3-phosphate <=> D-Ribose 5-phosphate + D-Xylulose 5-phosphate. Reaction R01641 (AB2L57_03750, AB2L57_03755, tkt, AB2L57_16615, AB2L57_16620), as in step 6 of module M00004.
12) D-Ribose 5-phosphate <=> D-Ribulose 5-phosphate. Reaction R01056 (AB2L57_10425), as in step 5 of module M00004.
13) From the product of step 11: D-Xylulose 5-phosphate <=> D-Ribulose 5-phosphate. Reaction R01529 (rpe), as in step 4 of module M00004.
14) D-Ribulose 5-phosphate <=> D-Ribulose 1,5-bisphosphate. Reaction R01523. No gene is listed for this step.

## Reductive citrate cycle (Arnon-Buchanan cycle) (module M00173, partly present)
1) Acetyl-CoA <=> Pyruvate. Reaction R01196 or R10866. No gene is listed for this step.
2) Pyruvate <=> Phosphoenolpyruvate. Reaction R00199 or R00206. No gene is listed for this step.
3) Phosphoenolpyruvate <=> Oxaloacetate. Orthophosphate + Oxaloacetate <=> H2O + Phosphoenolpyruvate + CO2 (R00345, EC 4.1.1.31). Catalysed by phosphoenolpyruvate carboxylase: AB2L57_06820.
Alternative to steps 2-3: Pyruvate <=> Oxaloacetate. ATP + Pyruvate + HCO3- <=> ADP + Orthophosphate + Oxaloacetate (R00344, EC 6.4.1.1). Catalysed by pyruvate carboxylase: AB2L57_08340.
4) Oxaloacetate <=> (S)-Malate. Reaction R00342. No gene is listed for this step.
5) (S)-Malate <=> Fumarate. Reaction R01082 (AB2L57_06960), as in step 7 of module M00982.
6) Fumarate <=> Succinate. Reaction R02164 (sdhA, AB2L57_13715, sdhC, AB2L57_13705), as in step 6 of module M00982.
7) Succinate <=> Succinyl-CoA. ATP + Succinate + CoA <=> ADP + Orthophosphate + Succinyl-CoA (R00405, EC 6.2.1.5). Catalysed by succinyl-CoA synthetase alpha subunit: sucD (AB2L57_04850); succinyl-CoA synthetase beta subunit: sucC (AB2L57_04845).
8) Succinyl-CoA <=> 2-Oxoglutarate. Reaction R01197. No gene is listed for this step.
9) 2-Oxoglutarate <=> Isocitrate. Isocitrate + NADP+ <=> 2-Oxoglutarate + CO2 + NADPH + H+ (R00267, EC 1.1.1.42). Catalysed by isocitrate dehydrogenase: AB2L57_04900.
10) Isocitrate <=> cis-Aconitate. Isocitrate <=> cis-Aconitate + H2O (R01900, EC 4.2.1.3). Catalysed by aconitate hydratase A / 2-methylisocitrate dehydratase: AB2L57_12030.
11) cis-Aconitate <=> Citrate. Citrate <=> cis-Aconitate + H2O (R01325, EC 4.2.1.3). Catalysed by aconitate hydratase A / 2-methylisocitrate dehydratase: AB2L57_12030.
12) Citrate <=> (3S)-Citryl-CoA. Reaction R01322. No gene is listed for this step.
13) (3S)-Citryl-CoA <=> Oxaloacetate + Acetyl-CoA. Reaction R00354. No gene is listed for this step.

## F420 biosynthesis, archaea (module M00378, partly present)
1) 5-Amino-6-(1-D-ribitylamino)uracil <=> 5-Amino-5-(4-hydroxybenzyl)-6-(D-ribitylimino)-5,6-dihydrouracil. 5-Amino-6-(1-D-ribitylamino)uracil + L-Tyrosine + S-Adenosyl-L-methionine <=> 5-Amino-5-(4-hydroxybenzyl)-6-(D-ribitylimino)-5,6-dihydrouracil + Iminoglycine + L-Methionine + 5'-Deoxyadenosine (R12161, EC 2.5.1.147). Catalysed by FO synthase: cofG (AB2L57_16340).
2) 5-Amino-5-(4-hydroxybenzyl)-6-(D-ribitylimino)-5,6-dihydrouracil <=> 7,8-Didemethyl-8-hydroxy-5-deazariboflavin. 5-Amino-5-(4-hydroxybenzyl)-6-(D-ribitylimino)-5,6-dihydrouracil + S-Adenosyl-L-methionine <=> 7,8-Didemethyl-8-hydroxy-5-deazariboflavin + Ammonia + L-Methionine + 5'-Deoxyadenosine (R12162, EC 4.3.1.32). Catalysed by FO synthase: cofG.
3) New starting compound: (2S)-2-Phospholactate <=> (2S)-Lactyl-2-diphospho-5'-guanosine. (2S)-2-Phospholactate + GTP <=> (2S)-Lactyl-2-diphospho-5'-guanosine + Diphosphate (R09397, EC 2.7.7.68). Catalysed by 2-phospho-L-lactate/phosphoenolpyruvate guanylyltransferase: cofC (AB2L57_16355).
4) (2S)-Lactyl-2-diphospho-5'-guanosine + 7,8-Didemethyl-8-hydroxy-5-deazariboflavin <=> Coenzyme F420-0. 7,8-Didemethyl-8-hydroxy-5-deazariboflavin + (2S)-Lactyl-2-diphospho-5'-guanosine <=> Coenzyme F420-0 + GMP (R09398, EC 2.7.8.28). Catalysed by LPPG:FO 2-phospho-L-lactate transferase: cofD (AB2L57_16360).
5) Coenzyme F420-0 <=> Coenzyme F420-1. Coenzyme F420-0 + GTP + L-Glutamate <=> Coenzyme F420-1 + GDP + Orthophosphate (R09399, EC 6.3.2.31). Catalysed by dehydro coenzyme F420 reductase / coenzyme F420-0:L-glutamate ligase / coenzyme F420-1:gamma-L-glutamate ligase: AB2L57_16335.
6) Coenzyme F420-1 <=> Coenzyme F420. Coenzyme F420-1 + GTP + L-Glutamate <=> Coenzyme F420 + GDP + Orthophosphate (R09400, EC 6.3.2.34). Catalysed by dehydro coenzyme F420 reductase / coenzyme F420-0:L-glutamate ligase / coenzyme F420-1:gamma-L-glutamate ligase: AB2L57_16335.

## Assimilatory sulfate reduction, sulfate => H2S (module M00176, partly present)
1) Sulfate <=> Adenylyl sulfate. ATP + Sulfate <=> Diphosphate + Adenylyl sulfate (R00529, EC 2.7.7.4). Catalysed by sulfate adenylyltransferase subunit 1: AB2L57_16860; sulfate adenylyltransferase subunit 2: cysD (AB2L57_16855).
2) Adenylyl sulfate <=> 3'-Phosphoadenylyl sulfate. Reaction R00509. No gene is listed for this step.
3) 3'-Phosphoadenylyl sulfate <=> Sulfite. Thioredoxin + 3'-Phosphoadenylyl sulfate <=> Thioredoxin disulfide + Sulfite + Adenosine 3',5'-bisphosphate (R02021, EC 1.8.4.8). Catalysed by phosphoadenosine phosphosulfate reductase: AB2L57_16850.
4) Sulfite <=> Hydrogen sulfide. Hydrogen sulfide + 6 Oxidized ferredoxin + 3 H2O <=> Sulfite + 6 Reduced ferredoxin + 6 H+ (R00859, EC 1.8.7.1). Catalysed by sulfite reductase (ferredoxin): AB2L57_16845.

## Catechol ortho-cleavage, catechol => 3-oxoadipate (module M00568, partly present)
1) Catechol <=> cis,cis-Muconate. Catechol + Oxygen <=> cis,cis-Muconate (R00817, EC 1.13.11.1). Catalysed by catechol 1,2-dioxygenase: catA (AB2L57_02310).
2) cis,cis-Muconate <=> (S)-5-Oxo-2,5-dihydrofuran-2-acetate. Reaction R06989. No gene is listed for this step.
3) (S)-5-Oxo-2,5-dihydrofuran-2-acetate <=> 2-Oxo-2,3-dihydrofuran-5-acetate (R06990, EC 5.3.3.4). Catalysed by muconolactone D-isomerase: catC (AB2L57_02315).
4) 2-Oxo-2,3-dihydrofuran-5-acetate <=> 3-Oxoadipate. 2-Oxo-2,3-dihydrofuran-5-acetate + H2O <=> 3-Oxoadipate (R02991, EC 3.1.1.24). Catalysed by 3-oxoadipate enol-lactonase: AB2L57_01295, AB2L57_01305.

## Assimilatory nitrate reduction, nitrate => ammonia (module M00531, partly present)
1) Nitrate <=> Nitrite. Nitrite + Acceptor + H2O <=> Nitrate + Reduced acceptor (R00798, EC 1.7.99.-). Catalysed by assimilatory nitrate reductase electron transfer subunit: AB2L57_10070; assimilatory nitrate reductase catalytic subunit: AB2L57_10065.
2) Nitrite <=> Ammonia. Ammonia + 3 NAD+ + 2 H2O <=> Nitrite + 3 NADH + 3 H+ (R00787, EC 1.7.1.15). Catalysed by nitrite reductase (NADH) large subunit: nirB (AB2L57_10105); nitrite reductase (NADH) small subunit: nirD (AB2L57_10100).

## Further reactions
Acetyl-CoA <=> Malonyl-CoA. ATP + Acetyl-CoA + HCO3- <=> ADP + Orthophosphate + Malonyl-CoA (R00742, EC 6.4.1.2). Catalysed by acetyl-CoA/propionyl-CoA/long-chain acyl-CoA carboxylase, biotin carboxylase, biotin carboxyl carrier protein: AB2L57_13565.
3-Hydroxypropionyl-CoA <=> Propenoyl-CoA. 3-Hydroxypropionyl-CoA <=> Propenoyl-CoA + H2O (R03045, EC 4.2.1.17). Catalysed by enoyl-CoA hydratase: AB2L57_16175.
Propanoyl-CoA <=> (S)-Methylmalonyl-CoA. ATP + Propanoyl-CoA + HCO3- <=> ADP + Orthophosphate + (S)-Methylmalonyl-CoA (R01859, EC 6.4.1.3). Catalysed by acetyl-CoA/propionyl-CoA/long-chain acyl-CoA carboxylase, biotin carboxylase, biotin carboxyl carrier protein: AB2L57_13565; propionyl-CoA/long-chain acyl-CoA carboxylase carboxyl transferase subunit: AB2L57_13530.
Crotonoyl-CoA <=> (S)-3-Hydroxybutanoyl-CoA. (S)-3-Hydroxybutanoyl-CoA <=> Crotonoyl-CoA + H2O (R03026, EC 4.2.1.17). Catalysed by enoyl-CoA hydratase: AB2L57_16175.
Acetoacetyl-CoA <=> Acetyl-CoA. 2 Acetyl-CoA <=> CoA + Acetoacetyl-CoA (R00238, EC 2.3.1.16, 2.3.1.9). Catalysed by acetyl-CoA C-acetyltransferase: AB2L57_09720; acetyl-CoA acyltransferase: AB2L57_12015, AB2L57_16195.
Catechol <=> 2-Hydroxymuconate semialdehyde. Catechol + Oxygen <=> 2-Hydroxymuconate semialdehyde (R00816, EC 1.13.11.2). Catalysed by catechol 2,3-dioxygenase: AB2L57_00640.
4-Methylcatechol <=> 2-Hydroxy-5-methyl-cis,cis-muconic semialdehyde. 4-Methylcatechol + Oxygen <=> 2-Hydroxy-5-methyl-cis,cis-muconic semialdehyde (R05295, EC 1.13.11.2). Catalysed by catechol 2,3-dioxygenase: AB2L57_00640.
Oxaloacetate + Acetyl-CoA <=> Citrate. Citrate + CoA <=> Acetyl-CoA + H2O + Oxaloacetate (R00351, EC 2.3.3.1, 2.3.3.5). Catalysed by citrate synthase: AB2L57_07210; 2-methylcitrate synthase: AB2L57_16200.
Isocitrate <=> Oxalosuccinate. Isocitrate + NADP+ <=> Oxalosuccinate + NADPH + H+ (R01899, EC 1.1.1.42). Catalysed by isocitrate dehydrogenase: AB2L57_04900.
Oxalosuccinate <=> 2-Oxoglutarate. Oxalosuccinate <=> 2-Oxoglutarate + CO2 (R00268, EC 1.1.1.42). Catalysed by isocitrate dehydrogenase: AB2L57_04900.
2-Oxoglutarate <=> L-Glutamate. L-Glutamate + NADP+ + H2O <=> 2-Oxoglutarate + Ammonia + NADPH + H+ (R00248, EC 1.4.1.13). Catalysed by glutamate synthase (NADPH) large chain: gltB (AB2L57_11645); glutamate synthase (NADPH) small chain: AB2L57_11640.
5-Aminopentanoate <=> 5-Oxopentanoate. 5-Aminopentanoate + 2-Oxoglutarate <=> 5-Oxopentanoate + L-Glutamate (R02274, EC 2.6.1.48). Catalysed by 4-aminobutyrate aminotransferase / (S)-3-amino-2-methylpropionate transaminase / 5-aminovalerate transaminase: gabT (AB2L57_14525).
5-Oxopentanoate <=> Glutarate. 5-Oxopentanoate + NAD+ + H2O <=> Glutarate + NADH + H+ (R02401, EC 1.2.1.20). Catalysed by succinate-semialdehyde dehydrogenase / glutarate-semialdehyde dehydrogenase: AB2L57_01815, AB2L57_03760, AB2L57_14500, AB2L57_14505.
(S)-2-Hydroxyglutarate <=> 2-Oxoglutarate. (S)-2-Hydroxyglutarate + Quinone <=> 2-Oxoglutarate + Hydroquinone (R12217, EC 1.1.5.13). Catalysed by (S)-2-hydroxyglutarate dehydrogenase: lhgO (AB2L57_03950).
Glutaryl-CoA <=> Crotonoyl-CoA. Glutaryl-CoA + Electron-transferring flavoprotein <=> Crotonoyl-CoA + Reduced electron-transferring flavoprotein + CO2 (R02488, EC 1.3.8.6). Catalysed by glutaryl-CoA dehydrogenase: AB2L57_04830.
Glycine <=> L-Serine. 5,10-Methylenetetrahydrofolate + Glycine + H2O <=> Tetrahydrofolate + L-Serine (R00945, EC 2.1.2.1). Catalysed by glycine hydroxymethyltransferase: glyA (AB2L57_04970).
D-Glycerate <=> 2-Phospho-D-glycerate. D-Glycerate + ATP <=> 2-Phospho-D-glycerate + ADP (R08572, EC 2.7.1.165). Catalysed by glycerate 2-kinase: AB2L57_04060.
2-Phospho-D-glycerate <=> Phosphoenolpyruvate. 2-Phospho-D-glycerate <=> Phosphoenolpyruvate + H2O (R00658, EC 4.2.1.11). Catalysed by enolase 1/2/3: eno (AB2L57_06850).
trans-Cinnamate <=> cis-3-(3-Carboxyethenyl)-3,5-cyclohexadiene-1,2-diol. trans-Cinnamate + Oxygen + NADH + H+ <=> cis-3-(3-Carboxyethenyl)-3,5-cyclohexadiene-1,2-diol + NAD+ (R06783, EC 1.14.12.19). Catalysed by 3-phenylpropionate/trans-cinnamate dioxygenase ferredoxin component: AB2L57_08845.
2-(1,2-Epoxy-1,2-dihydrophenyl)acetyl-CoA <=> 2-Oxepin-2(3H)-ylideneacetyl-CoA (R09837, EC 5.3.3.18). Catalysed by 2-(1,2-epoxy-1,2-dihydrophenyl)acetyl-CoA isomerase: AB2L57_16255.
3-Oxo-5,6-dehydrosuberyl-CoA <=> 5-Carboxy-2-pentenoyl-CoA. 3-Oxo-5,6-dehydrosuberyl-CoA + CoA <=> 5-Carboxy-2-pentenoyl-CoA + Acetyl-CoA (R09839, EC 2.3.1.223). Catalysed by 2-(1,2-epoxy-1,2-dihydrophenyl)acetyl-CoA isomerase: AB2L57_16255.
5-Carboxy-2-pentenoyl-CoA <=> (3S)-3-Hydroxyadipyl-CoA. 5-Carboxy-2-pentenoyl-CoA + H2O <=> (3S)-3-Hydroxyadipyl-CoA (R06942, EC 4.2.1.17). Catalysed by enoyl-CoA hydratase: AB2L57_16175.
3-Oxoadipyl-CoA <=> Succinyl-CoA. Succinyl-CoA + Acetyl-CoA <=> CoA + 3-Oxoadipyl-CoA (R00829, EC 2.3.1.16). Catalysed by acetyl-CoA acyltransferase: AB2L57_12015, AB2L57_16195.
Acetate <=> Acetyl-CoA. ATP + Acetate + CoA <=> AMP + Diphosphate + Acetyl-CoA (R00235, EC 6.2.1.1). Catalysed by acetyl-CoA synthetase: acs (AB2L57_14060).
Formate + Tetrahydrofolate <=> 10-Formyltetrahydrofolate. Tetrahydrofolate + Formate + ATP <=> ADP + Orthophosphate + 10-Formyltetrahydrofolate (R00943, EC 6.3.4.3). Catalysed by formate--tetrahydrofolate ligase: AB2L57_00810.
10-Formyltetrahydrofolate <=> 5,10-Methenyltetrahydrofolate. 5,10-Methenyltetrahydrofolate + H2O <=> 10-Formyltetrahydrofolate + H+ (R01655, EC 3.5.4.9). Catalysed by methylenetetrahydrofolate dehydrogenase (NADP+) / methenyltetrahydrofolate cyclohydrolase: AB2L57_04975.
5,10-Methenyltetrahydrofolate <=> 5,10-Methylenetetrahydrofolate. 5,10-Methylenetetrahydrofolate + NADP+ <=> 5,10-Methenyltetrahydrofolate + NADPH (R01220, EC 1.5.1.5). Catalysed by methylenetetrahydrofolate dehydrogenase (NADP+) / methenyltetrahydrofolate cyclohydrolase: AB2L57_04975.
5,10-Methylenetetrahydrofolate <=> 5-Methyltetrahydrofolate. 5-Methyltetrahydrofolate + NAD+ <=> 5,10-Methylenetetrahydrofolate + NADH + H+ (R07168, EC 1.5.1.54). Catalysed by methylenetetrahydrofolate reductase (NADH): AB2L57_16635.
3-Sulfopyruvate <=> Sulfoacetaldehyde. 3-Sulfopyruvate <=> Sulfoacetaldehyde + CO2 (R05774, EC 4.1.1.79). Catalysed by sulfopyruvate decarboxylase subunit alpha: AB2L57_00535.
L-Aspartate <=> 4-Phospho-L-aspartate. ATP + L-Aspartate <=> ADP + 4-Phospho-L-aspartate (R00480, EC 2.7.2.4). Catalysed by aspartate kinase: AB2L57_14125.
4-Phospho-L-aspartate <=> L-Aspartate 4-semialdehyde. L-Aspartate 4-semialdehyde + Orthophosphate + NADP+ <=> 4-Phospho-L-aspartate + NADPH + H+ (R02291, EC 1.2.1.11). Catalysed by aspartate-semialdehyde dehydrogenase: AB2L57_14120.
L-Ribulose 5-phosphate <=> D-Xylulose 5-phosphate (R05850, EC 5.1.3.4). Catalysed by L-ribulose-5-phosphate 4-epimerase: AB2L57_06520, AB2L57_14720.
2-Dehydro-3-deoxy-6-phospho-D-gluconate <=> Pyruvate + D-Glyceraldehyde 3-phosphate. 2-Dehydro-3-deoxy-6-phospho-D-gluconate <=> D-Glyceraldehyde 3-phosphate + Pyruvate (R05605, EC 4.1.2.14). Catalysed by 2-dehydro-3-deoxyphosphogluconate aldolase / (4S)-4-hydroxy-2-oxoglutarate aldolase: eda (AB2L57_06750).
3-Oxopropanoate <=> Acetyl-CoA. 3-Oxopropanoate + CoA + NAD+ <=> Acetyl-CoA + CO2 + NADH + H+ (R00705, EC 1.2.1.18, 1.2.1.27). Catalysed by malonate-semialdehyde dehydrogenase (acetylating) / methylmalonate-semialdehyde dehydrogenase: AB2L57_02645.
3-Oxopropanoate <=> Acetyl-CoA. 3-Oxopropanoate + CoA + NADP+ <=> Acetyl-CoA + CO2 + NADPH + H+ (R00706, EC 1.2.1.18). Catalysed by malonate-semialdehyde dehydrogenase (acetylating) / methylmalonate-semialdehyde dehydrogenase: AB2L57_02645.
Acetaldehyde <=> Acetate. Acetaldehyde + NAD+ + H2O <=> Acetate + NADH + H+ (R00710, EC 1.2.1.3). Catalysed by aldehyde dehydrogenase (NAD+): AB2L57_00545.
Acetaldehyde <=> Acetate. Acetaldehyde + NADP+ + H2O <=> Acetate + NADPH + H+ (R00711, EC 1.2.1.-). Catalysed by aldehyde dehydrogenase: AB2L57_17685.
Glycolate <=> Glyoxylate. Glycolate + Oxygen <=> Glyoxylate + Hydrogen peroxide (R00475, EC 1.1.3.15). Catalysed by glycolate dehydrogenase FAD-linked subunit: AB2L57_04945.
Glycolate <=> Glyoxylate. Glycolate + Acceptor <=> Glyoxylate + Reduced acceptor (R00476, EC 1.1.99.14). Catalysed by glycolate dehydrogenase FAD-linked subunit: AB2L57_04945.
(S)-Malate <=> Glyoxylate. (S)-Malate + CoA <=> Acetyl-CoA + H2O + Glyoxylate (R00472, EC 2.3.3.9). Catalysed by malate synthase: AB2L57_03225.
Pyruvate <=> Phosphoenolpyruvate. ATP + Pyruvate <=> ADP + Phosphoenolpyruvate (R00200, EC 2.7.1.40). Catalysed by pyruvate kinase: pyk (AB2L57_10115), pyk (AB2L57_11635).
Phosphoenolpyruvate <=> Enolpyruvoyl-2-diphospho-5'-guanosine. Phosphoenolpyruvate + GTP <=> Enolpyruvoyl-2-diphospho-5'-guanosine + Diphosphate (R12646, EC 2.7.7.105). Catalysed by 2-phospho-L-lactate/phosphoenolpyruvate guanylyltransferase: cofC.
Enolpyruvoyl-2-diphospho-5'-guanosine + 7,8-Didemethyl-8-hydroxy-5-deazariboflavin <=> Dehydro coenzyme F420-0. Enolpyruvoyl-2-diphospho-5'-guanosine + 7,8-Didemethyl-8-hydroxy-5-deazariboflavin <=> GMP + Dehydro coenzyme F420-0 (R12648, EC 2.7.8.28). Catalysed by LPPG:FO 2-phospho-L-lactate transferase: cofD.
Dehydro coenzyme F420-0 <=> Coenzyme F420-0. Coenzyme F420-0 + FMN <=> Dehydro coenzyme F420-0 + Reduced FMN (R12720, EC 1.3.8.17). Catalysed by dehydro coenzyme F420 reductase / coenzyme F420-0:L-glutamate ligase / coenzyme F420-1:gamma-L-glutamate ligase: AB2L57_16335.
